AGORA2 Escherichia coli D9: Fructose and mannose metabolism
Organism: Escherichia coli D9
19 reactions and 19 genes.

1. D-Fructose 1-Phosphate D-Glyceraldehyde-3-Phosphate-Lyase, EC 4.1.2.13
   D-Fructose 1-phosphate ⇌ Dihydroxyacetone phosphate + D-Glyceraldehyde  (cytosol)
   Genes: SSJG_RS11825
   Rhea 30854; KEGG R02568; MetaNetX MNXR99460

2. L-fuculose 1-phosphate aldolase, EC 4.1.2.17
   L-Fuculose 1-phosphate ⇌ Dihydroxyacetone phosphate + (S)-lactaldehyde  (cytosol)
   Genes: SSJG_RS11200
   MetaNetX MNXR82812

3. Rhamnulose-1-phosphate aldolase, EC 4.1.2.19
   L-Rhamnulose 1-phosphate ⇌ Dihydroxyacetone phosphate + (S)-lactaldehyde  (cytosol)
   Genes: SSJG_RS00845
   MetaNetX MNXR84117

4. L-fucose isomerase, EC 5.3.1.25
   L-fucose ⇌ L-fuculose  (cytosol)
   Genes: SSJG_RS11210
   MetaNetX MNXR2192

5. L-fuculokinase, EC 2.7.1.51
   ATP + L-fuculose → ADP + L-Fuculose 1-phosphate + H+  (cytosol)
   Genes: SSJG_RS11215
   MetaNetX MNXR2193

6. Hexokinase (D-Mannose:ATP), EC 2.7.1.1, 2.7.1.7
   ATP + D-Mannose → ADP + H+ + D-Mannose 6-phosphate  (cytosol)
   Rhea 11031; KEGG R01326; MetaNetX MNXR95795

7. Mannose-6-Phosphate Isomerase, EC 5.3.1.8
   D-Mannose 6-phosphate ⇌ D-Fructose 6-phosphate  (cytosol)
   Genes: SSJG_RS19085 or SSJG_RS17000
   KEGG R01819; MetaNetX MNXR101382

8. mannitol-1-phosphate 5-dehydrogenase, EC 1.1.1.17
   D-Mannitol 1-phosphate + NAD+ ⇌ D-Fructose 6-phosphate + H+ + NADH  (cytosol)
   Genes: SSJG_RS0123240
   MetaNetX MNXR83262

9. sorbitol-6-phosphate dehydrogenase, EC 1.1.1.140
   NAD+ + D-Sorbitol 6-phosphate ⇌ D-Fructose 6-phosphate + H+ + NADH  (cytosol)
   Genes: SSJG_RS10250 or SSJG_RS10685
   MetaNetX MNXR84172

10. Phosphomannomutase, EC 5.4.2.8
   D-Mannose 1-phosphate ⇌ D-Mannose 6-phosphate  (cytosol)
   Genes: SSJG_RS19080
   Rhea 11143; KEGG R01818; MetaNetX MNXR101729

11. Mannose-1-Phosphate Guanylyltransferase (GDP), EC 2.7.7.22
   GDP + H+ + D-Mannose 1-phosphate → GDP-alpha-D-mannose(2-) + phosphate  (cytosol)
   Genes: SSJG_RS19085
   Rhea 12908; KEGG R00883; MetaNetX MNXR101376

12. GDP-D-Mannose Dehydratase, EC 4.2.1.47
   GDP-alpha-D-mannose(2-) → GDP-4-dehydro-6-deoxy-alpha-D-mannose(2-) + H2O  (cytosol)
   Genes: SSJG_RS19105
   Rhea 23823; KEGG R00888; MetaNetX MNXR100377

13. GDP-L-Fucose Synthase, EC 1.1.1.271
   GDP-4-dehydro-6-deoxy-alpha-D-mannose(2-) + H+ + NADPH → GDP-L-fucose(2-) + NADP+  (cytosol)
   Genes: SSJG_RS19100
   Rhea 18888; KEGG R05692; MetaNetX MNXR100108

14. Alpha-galactosidase (EC 3.2.1.22)
   H2O + mannotriose (beta-1,4) ⇌ D-Galactose + Melibiose  (cytosol)
   Genes: SSJG_RS09520
   MetaNetX MNXR79744

15. L-rhamnose isomerase, EC 5.3.1.14
   L-Rhamnose ⇌ L-Rhamnulose  (cytosol)
   Genes: SSJG_RS00840
   MetaNetX MNXR4630

16. rhamnulokinase, EC 2.7.1.5
   ATP + L-Rhamnulose → ADP + H+ + L-Rhamnulose 1-phosphate  (cytosol)
   Genes: SSJG_RS00835
   MetaNetX MNXR4631

17. L-sorbose 1-phosphate reductase, EC 1.1.1.-
   NADPH + L-Sorbose 1-phosphate ⇌ NADP+ + D-Sorbitol 6-phosphate  (cytosol)
   Genes: SSJG_RS10275
   MetaNetX MNXR59462

18. xylose isomerase, EC 5.3.1.5
   D-glucose ⇌ D-Fructose  (cytosol)
   Genes: SSJG_RS03925
   MetaNetX MNXR93649

19. Hexokinase (D-Fructose:ATP), EC 2.7.1.1, 2.7.1.4
   ATP + D-Fructose → ADP + D-Fructose 6-phosphate + H+  (cytosol)
   Genes: SSJG_RS20550
   KEGG R00867; MetaNetX MNXR100614

Genes: SSJG_RS11825, SSJG_RS11210, SSJG_RS11215, SSJG_RS11200, SSJG_RS19100, SSJG_RS19105, SSJG_RS20550, SSJG_RS0123240, SSJG_RS19085, SSJG_RS17000, SSJG_RS09520, SSJG_RS19080, SSJG_RS00840, SSJG_RS00835, SSJG_RS00845, SSJG_RS10250, SSJG_RS10685, SSJG_RS10275, SSJG_RS03925